E3R01 (sirno/niche_expansion_data): Alternate Carbon Metabolism
Organism: an organism or community that the file does not name
49 reactions and 44 genes.
The model file names no subsystems; reactions are grouped by the subsystem or pathway that their identifiers have in BiGG, VMH, KEGG or MetaCyc, so a group may be only a fragment of its pathway.

- D-Ribulose 5-phosphate ⇌ D-Arabinose 5-phosphate in the cytosol. Arabinose-5-phosphate isomerase (EC 5.3.1.13), encoded by SEED_fig_6666666_289140_peg_2047.
- N-acetylmuramate 6-phosphate + H2O → N-Acetyl-D-glucosamine 6-phosphate + D-Lactate in the cytosol. N-acetylmuramate 6-phosphate hydrolase (EC 4.2.1.126), encoded by SEED_fig_6666666_289140_peg_1237.
- N-Acetyl-D-glucosamine 6-phosphate + H2O → Acetate + D-Glucosamine 6-phosphate in the cytosol. N-acetylglucosamine-6-phosphate deacetylase (EC 3.5.1.25), encoded by SEED_fig_6666666_289140_peg_3569.
- D-Glucosamine 6-phosphate + H2O → D-Fructose 6-phosphate + Ammonium in the cytosol. Glucosamine-6-phosphate deaminase (EC 3.5.99.6), encoded by SEED_fig_6666666_289140_peg_1509.
- D-Mannose 6-phosphate ⇌ D-Fructose 6-phosphate in the cytosol. Mannose-6-phosphate isomerase (EC 5.3.1.8), encoded by SEED_fig_6666666_289140_peg_1696 or SEED_fig_6666666_289140_peg_1792 or SEED_fig_6666666_289140_peg_3322.
- N-Acetyl-D-mannosamine 6-phosphate ⇌ N-Acetyl-D-glucosamine 6-phosphate in the cytosol. N-acetylmannosamine 6-phosphate epimerase (EC 5.1.3.9), no gene assigned.
- N-Acetylneuraminate → N-Acetyl-D-mannosamine + Pyruvate in the cytosol. N-Acetylneuraminate lyase (EC 4.1.3.3), no gene assigned.
- N-Acetyl-D-mannosamine + ATP → N-Acetyl-D-mannosamine 6-phosphate + ADP + H+ in the cytosol. N-acetyl-D-mannosamine kinase (EC 2.7.1.60), no gene assigned.
- Methanol + NAD+ ⇌ Formaldehyde + H+ + NADH in the cytosol. Alcohol dehydrogenase (methanol) (EC 1.1.1.244), no gene assigned.
- H2O + NAD+ + Phenylacetaldehyde ⇌ 2 H+ + NADH + Phenylacetic acid in the cytosol. Aldehyde dehydrogenase (phenylacetaldehyde, NAD) (EC 1.2.1.5), encoded by SEED_fig_6666666_289140_peg_1436.
- H2O + NADP+ + Propanal → 2 H+ + NADPH + Propionate (n-C3:0) in the cytosol. Aldehyde dehydrogenase (propanal, NADP), encoded by SEED_fig_6666666_289140_peg_2632.
- ATP + CoA + Propionate (n-C3:0) → ADP + Phosphate + Propanoyl-CoA in the cytosol. Acetate-CoA ligase (ADP-forming) (EC 6.2.1.13), encoded by SEED_fig_6666666_289140_peg_3647.
- Phosphate + Propanoyl-CoA → CoA + Propanoyl phosphate in the cytosol. Phosphate acetyltransferase (EC 2.3.1.8), encoded by SEED_fig_6666666_289140_peg_1442.
- ADP + Propanoyl phosphate ⇌ ATP + Propionate (n-C3:0) in the cytosol. Propionate kinase (EC 2.7.2.15), encoded by SEED_fig_6666666_289140_peg_1443.
- D Arabinose ⇌ D-Ribulose in the cytosol. L-fucose isomerase (EC 5.3.1.3), encoded by SEED_fig_6666666_289140_peg_416.
- Butanal + H2O + Ferredoxin (oxidized form 4:2) ⇌ Butyrate (n-C4:0) + 3 H+ + Ferredoxin (reduced form 4:2) in the cytosol. Butyraldehyde:ferredoxin oxidoreductase, no gene assigned.
- Acetyl-CoA + Butyrate (n-C4:0) → Acetate + Butanoyl-CoA in the cytosol. Acetyl-CoA:butyrate-CoA transferase (EC 2.8.3.8), encoded by SEED_fig_6666666_289140_peg_281.
- Butanoyl-CoA + FAD + H2O + NAD+ → Acetoacetyl-CoA + FADH2 + H+ + NADH in the cytosol. Fatty acid oxidation (Butanoyl-CoA ), encoded by SEED_fig_6666666_289140_peg_1868.
- 4-Methyl-2-oxopentanoate + CoA + Ferredoxin (oxidized form 4:2) ⇌ CO2 + H+ + Isovaleryl-CoA + Ferredoxin (reduced form 4:2) in the cytosol. 4-methyl-2-oxopentaoate dehydrogenase (ferredoxin), no gene assigned.
- H2O + Cyclic diguanosine monophosphate → H+ + 5-Phosphoguanylyl(3->5)guanosine in the cytosol. 3,5-cyclic-nucleotide phosphodiesterase, encoded by SEED_fig_6666666_289140_peg_1567 or SEED_fig_6666666_289140_peg_1979 or SEED_fig_6666666_289140_peg_2035 or SEED_fig_6666666_289140_peg_2324.
- ATP + Deoxyribose → 2-Deoxy-D-ribose 5-phosphate + ADP + H+ in the cytosol. Deoxyribokinase (EC 2.7.1.15), no gene assigned.
- 2-Deoxy-D-ribose 5-phosphate → Acetaldehyde + Glyceraldehyde 3-phosphate in the cytosol. Deoxyribose-phosphate aldolase (EC 4.1.2.4), encoded by SEED_fig_6666666_289140_peg_3234.
- Acetaldehyde + H2O + NAD+ → Acetate + 2 H+ + NADH in the cytosol. Aldehyde dehydrogenase (acetaldehyde, NAD) (EC 1.2.1.5), encoded by SEED_fig_6666666_289140_peg_1436 or SEED_fig_6666666_289140_peg_2274 or SEED_fig_6666666_289140_peg_2296 or SEED_fig_6666666_289140_peg_2632 or SEED_fig_6666666_289140_peg_349.
- Acetaldehyde + H2O + NADP+ → Acetate + 2 H+ + NADPH in the cytosol. Aldehyde dehydrogenase (acetaldehyde, NADP) (EC 1.2.1.5), encoded by SEED_fig_6666666_289140_peg_2632.
- D-Tagatose 1,6-biphosphate ⇌ Dihydroxyacetone phosphate + Glyceraldehyde 3-phosphate in the cytosol. Tagatose-bisphosphate aldolase (EC 4.1.2.40), no gene assigned.
- Glycerol 3-phosphate + NADP+ ⇌ Dihydroxyacetone phosphate + H+ + NADPH in the cytosol. Glycerol-3-phosphate dehydrogenase (NADP) (EC 1.1.1.94), encoded by SEED_fig_6666666_289140_peg_412.
- D-tartrate → H2O + Oxaloacetate in the cytosol. D(-)-tartrate dehydratase (EC 4.2.1.81), encoded by SEED_fig_6666666_289140_peg_1697.
- Galactitol 1-phosphate + NAD+ ⇌ H+ + NADH + D-Tagatose 6-phosphate in the cytosol. Galactitol-1-phosphate dehydrogenase (EC 1.1.1.251, 1.1.1.), no gene assigned.
- ATP + D-Tagatose 6-phosphate → ADP + H+ + D-Tagatose 1,6-biphosphate in the cytosol. Phosphofructokinase (EC 2.7.1.56), encoded by SEED_fig_6666666_289140_peg_1686.
- ATP + Glycerol → ADP + Glycerol 3-phosphate + H+ in the cytosol. Glycerol kinase (EC 2.7.1.30), encoded by SEED_fig_6666666_289140_peg_484.
- 4-Hydroxy-2-oxopentanoate → Acetaldehyde + Pyruvate in the cytosol. 4-hydroxy-2-oxopentanoate aldolase (EC 4.1.3.39), no gene assigned.
- Hydroxypyruvate ⇌ 2-Hydroxy-3-oxopropanoate in the cytosol. Hydroxypyruvate isomerase (EC 5.3.1.22), no gene assigned.
- H+ + Hydroxypyruvate + NADH → (R)-Glycerate + NAD+ in the cytosol. Hydroxypyruvate reductase (NADH) (EC 1.1.1.81), encoded by SEED_fig_6666666_289140_peg_1718 or SEED_fig_6666666_289140_peg_721.
- H+ + Hydroxypyruvate + NADPH → (R)-Glycerate + NADP+ in the cytosol. Hydroxypyruvate reductase (NADPH) (EC 1.1.1.81), encoded by SEED_fig_6666666_289140_peg_1718.
- Acetyl-CoA + Hexanoate (n-C6:0) → Acetate + Hexanoyl-CoA (n-C6:0CoA) in the cytosol. Acetyl-CoA:hexanoate-CoA transferase (EC 2.8.3.8), encoded by SEED_fig_6666666_289140_peg_281.
- Myo-Inositol + NADP+ ⇌ H+ + NADPH + 2-Inosose in the cytosol. Ketoinositol reductase, encoded by SEED_fig_6666666_289140_peg_3412.
- H2O + Lactose → D-Galactose + D-Glucose in the cytosol. B-galactosidase (EC 3.2.1.23), encoded by SEED_fig_6666666_289140_peg_1104.
- ATP + D-Galactose ⇌ ADP + Alpha-D-Galactose 1-phosphate + H+ in the cytosol. Galactokinase (EC 2.7.1.6), encoded by SEED_fig_6666666_289140_peg_1102.
- Alpha-D-Galactose 1-phosphate + UDPglucose ⇌ D-Glucose 1-phosphate + UDPgalactose in the cytosol. UDPglucose--hexose-1-phosphate uridylyltransferase (EC 2.7.7.12), encoded by SEED_fig_6666666_289140_peg_1100.
- D-Glucose 1-phosphate ⇌ D-Glucose 6-phosphate in the cytosol. Phosphoglucomutase (EC 5.4.2.5), encoded by SEED_fig_6666666_289140_peg_3106.
- UDPglucose ⇌ UDPgalactose in the cytosol. UDPglucose 4-epimerase (EC 5.1.3.2), encoded by SEED_fig_6666666_289140_peg_1471 or SEED_fig_6666666_289140_peg_2263 or SEED_fig_6666666_289140_peg_602.
- H+ + L-Lactaldehyde + NADH ⇌ (S)-Propane-1,2-diol + NAD+ in the cytosol. Lacaldehyde reductase (S-propane-1,2-diol forming) (EC 1.1.1.77), encoded by SEED_fig_6666666_289140_peg_2274.
- 2-Methylcitrate → Cis-2-Methylaconitate + H2O in the cytosol. 2-methylcitrate dehydratase (EC 4.2.1.79), no gene assigned.
- Cis-2-Methylaconitate + H2O ⇌ Methylisocitrate in the cytosol. 2-methylisocitrate dehydratase (EC 4.2.1.99), encoded by SEED_fig_6666666_289140_peg_2001.
- Succinyl-CoA → (S)-Methylmalonyl-CoA in the cytosol. Methylmalonyl-CoA mutase, encoded by SEED_fig_6666666_289140_peg_1499.
- (R)-Methylmalonyl-CoA ⇌ (S)-Methylmalonyl-CoA in the cytosol. Methylmalonyl-CoA epimerase (EC 5.1.99.1), encoded by SEED_fig_6666666_289140_peg_3150.
- Succinyl-CoA → (R)-Methylmalonyl-CoA in the cytosol. Methylmalonyl-CoA mutase (EC 5.4.99.2), encoded by SEED_fig_6666666_289140_peg_1499 or SEED_fig_6666666_289140_peg_2685.
- 2-Phosphoglycolate + H2O → Glycolate + Phosphate in the cytosol. Phosphoglycolate phosphatase (EC 3.1.3.18), encoded by SEED_fig_6666666_289140_peg_1876.
- D-Mannose 1-phosphate ⇌ D-Mannose 6-phosphate in the cytosol. Phosphomannomutase (EC 5.4.2.8), encoded by SEED_fig_6666666_289140_peg_1793 or SEED_fig_6666666_289140_peg_1822.

Genes: SEED_fig_6666666_289140_peg_2047, SEED_fig_6666666_289140_peg_3647, SEED_fig_6666666_289140_peg_1237, SEED_fig_6666666_289140_peg_3569, SEED_fig_6666666_289140_peg_1436, SEED_fig_6666666_289140_peg_2274, SEED_fig_6666666_289140_peg_2296, SEED_fig_6666666_289140_peg_2632, SEED_fig_6666666_289140_peg_349, SEED_fig_6666666_289140_peg_416, SEED_fig_6666666_289140_peg_281, SEED_fig_6666666_289140_peg_1567, SEED_fig_6666666_289140_peg_1979, SEED_fig_6666666_289140_peg_2035, SEED_fig_6666666_289140_peg_2324, SEED_fig_6666666_289140_peg_3234, SEED_fig_6666666_289140_peg_1697, SEED_fig_6666666_289140_peg_1868, SEED_fig_6666666_289140_peg_412, SEED_fig_6666666_289140_peg_1509, SEED_fig_6666666_289140_peg_1102, SEED_fig_6666666_289140_peg_484, SEED_fig_6666666_289140_peg_1718, SEED_fig_6666666_289140_peg_721, SEED_fig_6666666_289140_peg_3412, SEED_fig_6666666_289140_peg_1104, SEED_fig_6666666_289140_peg_1696, SEED_fig_6666666_289140_peg_1792, SEED_fig_6666666_289140_peg_3322, SEED_fig_6666666_289140_peg_2001, SEED_fig_6666666_289140_peg_3150, SEED_fig_6666666_289140_peg_1499, SEED_fig_6666666_289140_peg_2685, SEED_fig_6666666_289140_peg_1686, SEED_fig_6666666_289140_peg_1876, SEED_fig_6666666_289140_peg_3106, SEED_fig_6666666_289140_peg_1793, SEED_fig_6666666_289140_peg_1822, SEED_fig_6666666_289140_peg_1443, SEED_fig_6666666_289140_peg_1442, SEED_fig_6666666_289140_peg_1471, SEED_fig_6666666_289140_peg_2263, SEED_fig_6666666_289140_peg_602, SEED_fig_6666666_289140_peg_1100